tarmodel_candida (hongzhonglu/AlphaGEM): Citric Acid Cycle
Organism: an organism or community that the file does not name
19 reactions and 25 genes.
The model file names no subsystems; reactions are grouped by the subsystem or pathway that their identifiers have in BiGG, VMH, KEGG or MetaCyc, so a group may be only a fragment of its pathway.

- H2O + oxaloacetate + acetyl-CoA => citrate + H+ + CoA in the compartment p. citrate synthase, peroxisomal (EC 2.3.3.16), encoded by A0A1D8PSH3. PMID 10587442.
- citrate <=> H2O + cis-aconitate in the cytosol. citrate to cis-aconitate(3-), cytoplasmic (EC 4.2.1.3), encoded by P82611 or A0A1D8PT27. PMID 15975908.
- H2O + cis-aconitate <=> isocitrate in the cytosol. cis-aconitate(3-) to isocitrate (EC 4.2.1.3), encoded by P82611 or A0A1D8PT27. PMID 15975908.
- isocitrate + NADP(+) <=> CO2 + 2-oxoglutarate + NADPH in the cytosol. isocitrate dehydrogenase (NADP) (EC 1.1.1.42), encoded by A0A1D8PHH7 or A0A1D8PS79. PMID 9175438.
- isocitrate + NADP(+) => CO2 + 2-oxoglutarate + NADPH in the compartment p. isocitrate dehydrogenase (NADP+), peroxisomal (EC 1.1.1.42), encoded by A0A1D8PHH7 or A0A1D8PS79. PMID 9175438.
- H2O + oxaloacetate + acetyl-CoA => citrate + H+ + CoA in the mitochondrion. citrate synthase (EC 2.3.3.1), encoded by A0A1D8PSH3 or A0A1D8PSH3. PMID 9140965.
- citrate <=> isocitrate in the mitochondrion. citrate hydroxymutase (EC 4.2.1.-), encoded by P82611 or A0A1D8PT27. added after new annotation (PR #142)
- isocitrate + NAD => CO2 + 2-oxoglutarate + NADH in the mitochondrion. isocitrate dehydrogenase (NAD+) (EC 1.1.1.41), encoded by A0A1D8PEM5 and A0A1D8PGS5. PMID 1644826.
- 2-oxoglutarate + lipoamide + H+ => CO2 + S(8)-succinyldihydrolipoamide in the mitochondrion. oxoglutarate dehydrogenase (lipoamide) (EC 1.2.4.2, 1.8.1.4, 2.3.1.61), encoded by A0A1D8PTH3 and Q59RQ6 and A0A1D8PJ26. PMID 10224250.
- S(8)-succinyldihydrolipoamide + CoA => dihydrolipoamide + succinyl-CoA in the mitochondrion. oxoglutarate dehydrogenase (dihydrolipoamide S-succinyltransferase) (EC 1.2.4.2, 1.8.1.4, 2.3.1.61), encoded by A0A1D8PTH3 and Q59RQ6 and A0A1D8PJ26. PMID 2178788.
- phosphate + ADP + succinyl-CoA => succinate + ATP + CoA in the mitochondrion. succinate-CoA ligase (ADP-forming) (EC 6.2.1.5), encoded by A0A1D8PTB5 and Q5A8X6. PMID 9874242.
- succinate + ubiquinone-6 <=> fumarate + ubiquinol-6 in the mitochondrion. succinate dehydrogenase (ubiquinone-6) (EC 1.3.5.1), encoded by (Q5AJZ8 and Q5A1E8 and Q5ALU6 and Q59QN7) or (Q5AJZ8 and Q5A2A1 and Q5ALU6 and Q59QN7) or (A0A1D8PD61 and Q5A1E8 and Q5ALU6 and Q59QN7) or (A0A1D8PD61 and Q5A2A1 and Q5ALU6 and Q59QN7) or (Q5AJZ8 and Q5ALU6 and Q5A1E8 and Q59QN7) or (Q5AJZ8 and Q5ALU6 and Q5A2A1 and Q59QN7) or (A0A1D8PD61 and Q5ALU6 and Q5A1E8 and Q59QN7) or (A0A1D8PD61 and Q5ALU6 and Q5A2A1 and Q59QN7). PMID 9929002.
- H2O + fumarate <=> (S)-malate in the mitochondrion. fumarase (EC 4.2.1.2), encoded by Q5A6L1 or A0A1D8PKV4. PMID 9627400.
- (S)-malate + NAD <=> oxaloacetate + H+ + NADH in the mitochondrion. malate dehydrogenase (EC 1.1.1.37), encoded by Q5AMP4 or P83778 or Q5A5S6. PMID 9175438.
- isocitrate + NADP(+) => CO2 + 2-oxoglutarate + NADPH in the mitochondrion. isocitrate dehydrogenase (EC 1.1.1.42), encoded by A0A1D8PHH7 or A0A1D8PS79. PMID 1989987, 8099357.
- H2O + fumarate <=> (S)-malate in the cytosol. fumarase, cytoplasmic (EC 4.2.1.2), encoded by Q5A6L1 or A0A1D8PKV4. PMID 11585823, 20231875.
- (S)-malate + NAD <=> oxaloacetate + H+ + NADH in the cytosol. malate dehydrogenase, cytoplasmic (EC 1.1.1.37), encoded by P83778. PMID 11914276.
- fumarate + FADH2 <=> H+ + succinate + FAD in the cytosol. soluble fumarate reductase (EC 1.3.1.6), encoded by Q59T35. PMID 22672422. model.S(601,351) curated (PR #222)
- succinate + NAD => H+ + fumarate + NADH in the cytosol. succinate:NAD+ oxidoreductase (EC 1.3.1.6), encoded by Q5AKX2.

Genes: A0A1D8PSH3, P82611, A0A1D8PT27, Q5A6L1, A0A1D8PKV4, Q59T35, A0A1D8PEM5, A0A1D8PGS5, A0A1D8PHH7, A0A1D8PS79, Q5AMP4, P83778, Q5A5S6, A0A1D8PTH3, Q59RQ6, A0A1D8PJ26, Q5AJZ8, Q5A1E8, Q5ALU6, Q59QN7, Q5A2A1, A0A1D8PD61, A0A1D8PTB5, Q5A8X6, Q5AKX2